One subsystem of AGORA2 Pantoea agglomerans 299R, a genome-scale metabolic model of Pantoea agglomerans 299R, version 2.01: 189 reactions and 27 genes (part 1 of 2).
Reactions are grouped by the subsystem they have in other AGORA2 strains.

1. S-adenosylhomocysteine nucleosidase, EC 3.2.2.9
   S-Adenosyl-L-homocysteine + H2O => Adenine + S-Ribosyl-L-homocysteine  (cytoplasm)

2. 14-methyl-hexa-decanoyl-ACP[acyl-carrier-protein] transferase, EC 2.3.1.180
   14-methyl-hexa-decanoyl-ACP + CoA <=> acyl carrier protein + fa12coa,Anteiso-C17:0 CoA Anteisoheptadecanoyl-CoA  (cytoplasm)
   Genes: F385_RS04540 or F385_RS14220

3. 2-methylbutanoyl-CoA[acyl-carrier-protein] transferase, EC 2.3.1.180
   2-methylbutanoyl-CoA(4-) + acyl carrier protein <=> 2-methylbutanoyl-ACP,2-methylbutyryl-ACP + CoA  (cytoplasm)
   Genes: F385_RS14220 or F385_RS04540

4. 12-methyl-tetra-decanoyl-ACP[acyl-carrier-protein] transferase, EC 2.3.1.180
   12-methyl-tetra-decanoyl-ACP + CoA <=> acyl carrier protein + fa4coa,Anteiso-C15:0 CoA Anteisopentadecanoyl-CoA  (cytoplasm)
   Genes: F385_RS14220 or F385_RS04540

5. 2-methylpropionyl-CoA[acyl-carrier-protein] transferase, EC 2.3.1.180
   acyl carrier protein + isobutyryl-CoA(4-) <=> 2-methylpropionyl-ACP,isobutyryl-ACP + CoA  (cytoplasm)
   Genes: F385_RS14220 or F385_RS04540

6. 14-methyl-pentadecanoyl-ACP[acyl-carrier-protein] transferase, EC 2.3.1.180
   14-methyl-pentadecanoyl-ACP + CoA <=> acyl carrier protein + fa6coa,Iso-C16:0 CoA Isohexadecanoyl-CoA  (cytoplasm)
   Genes: F385_RS04540 or F385_RS14220

7. 15-methyl-hexa-decanoyl-ACP[acyl-carrier-protein] transferase, EC 2.3.1.180
   15-methyl-hexa-decanoyl-ACP + CoA <=> acyl carrier protein + fa11coa, Iso-C17:0 CoA Isoheptadecanoyl-CoA  (cytoplasm)
   Genes: F385_RS04540 or F385_RS14220

8. 13-methyl-tetra-decanoyl-ACP[acyl-carrier-protein] transferase, EC 2.3.1.180
   13-methyl-tetra-decanoyl-ACP + CoA <=> acyl carrier protein + fa3coa,Iso-C15:0 CoA Isopentadecanoyl-CoA  (cytoplasm)
   Genes: F385_RS14220 or F385_RS04540

9. 12-methyl-tridecanoyl-ACP[acyl-carrier-protein] transferase, EC 2.3.1.180
   12-methyl-tridecanoyl-ACP + CoA <=> acyl carrier protein + fa1coa,Iso-C14:0 CoA Isotetradecanoyl-CoA  (cytoplasm)
   Genes: F385_RS04540 or F385_RS14220

10. 3-methylbutanoyl-CoA[acyl-carrier-protein] transferase, EC 2.3.1.180
   acyl carrier protein + Isovaleryl-CoA <=> 3-methylbutanoyl-ACP,isovaleryl-ACP + CoA  (cytoplasm)
   Genes: F385_RS04540 or F385_RS14220

11. hexadecanoyl-ACP[acyl-carrier-protein] transferase, EC 2.3.1.180
   CoA + Palmitoyl-ACP (n-C16:0ACP) <=> acyl carrier protein + Palmitoyl-CoA (n-C16:0CoA)  (cytoplasm)
   Genes: F385_RS14220 or F385_RS04540

12. stearyl-ACP[acyl-carrier-protein] transferase, EC 2.3.1.180
   CoA + Octadecanoyl-ACP (n-C18:0ACP) <=> acyl carrier protein + Stearoyl-CoA (n-C18:0CoA)  (cytoplasm)
   Genes: F385_RS04540 or F385_RS14220

13. tetradecanoyl-ACP[acyl-carrier-protein] transferase, EC 2.3.1.180
   CoA + Myristoyl-ACP (n-C14:0ACP) <=> acyl carrier protein + Tetradecanoyl-CoA (n-C14:0CoA)  (cytoplasm)
   Genes: F385_RS14220 or F385_RS04540

14. myristoyl-1-acylglycerol-3-phosphate O-acyltransferase, EC 2.3.1.51
   1-tetradecanoyl-sn-glycerol 3-phosphate + Tetradecanoyl-CoA (n-C14:0CoA) => CoA + 1,2-ditetradecanoyl-sn-glycerol 3-phosphate  (cytoplasm)
   Genes: F385_RS01215

15. CDP-diacylglycerol synthetase (n-C14:0), EC 2.7.7.41
   CTP + H+ + 1,2-ditetradecanoyl-sn-glycerol 3-phosphate => CDP-1,2-ditetradecanoylglycerol + Diphosphate  (cytoplasm)
   Genes: F385_RS13045 or F385_RS20790

16. CDP-Diacylglycerol pyrophostatase (n-C14:0), EC 3.6.1.26
   CDP-1,2-ditetradecanoylglycerol + H2O => CMP + 2 H+ + 1,2-ditetradecanoyl-sn-glycerol 3-phosphate  (cytoplasm)
   Genes: F385_RS08255 or F385_RS09175

17. Phosphatidylglycerol synthase (n-C14:0), EC 2.7.8.5
   CDP-1,2-ditetradecanoylglycerol + Glycerol 3-phosphate => CMP + H+ + Phosphatidylglycerophosphate (ditetradecanoyl, n-C14:0)  (cytoplasm)
   Genes: F385_RS04910

18. phosphatidylglycerol phosphate phosphatase (n-C14:0), EC 3.1.3.27
   H2O + Phosphatidylglycerophosphate (ditetradecanoyl, n-C14:0) => Phosphatidylglycerol (ditetradecanoyl, n-C14:0) + phosphate  (cytoplasm)
   Genes: F385_RS12680 or F385_RS16440

19. myristoyl-cardiolipin synthase, EC 2.7.8.-
   2 Phosphatidylglycerol (ditetradecanoyl, n-C14:0) <=> cardiolipin (tetratetradecanoyl, n-C14:0) + Glycerol  (cytoplasm)
   Genes: F385_RS10945 or F385_RS16590

20. palmitoyl-cardiolipin synthase, EC 2.7.8.-
   2 Phosphatidylglycerol (dihexadecanoyl, n-C16:0) <=> cardiolipin (tetrahexadecanoyl, n-C16:0) + Glycerol  (cytoplasm)
   Genes: F385_RS10945 or F385_RS16590

21. stearoyl-cardiolipin synthase, EC 2.7.8.-
   2 Phosphatidylglycerol (dioctadecanoyl, n-C18:0) <=> cardiolipin (tetraoctadecanoyl, n-C18:0) + Glycerol  (cytoplasm)
   Genes: F385_RS10945 or F385_RS16590

22. anteisopentadecanoyl-cardiolipin synthase, EC 2.7.8.-
   2 Phosphatidylglycerol (12-methyl-tetradecanoyl, anteiso-C15) <=> cardiolipin (12-methyl-tetradecanoyl, anteiso-C15) + Glycerol  (cytoplasm)
   Genes: F385_RS10945 or F385_RS16590

23. anteisoheptadecanoyl-cardiolipin synthase, EC 2.7.8.-
   2 Phosphatidylglycerol (14-methyl-hexadecanoyl, anteiso-C17) <=> cardiolipin (14-methyl-hexadecanoyl, anteiso-C17) + Glycerol  (cytoplasm)
   Genes: F385_RS10945 or F385_RS16590

24. isotetradecanoyl-cardiolipin synthase, EC 2.7.8.-
   2 Phosphatidylglycerol (12-methyltridecanoyl, iso-C14) <=> cardiolipin (12-methyl-tridecanoyl, iso-C14) + Glycerol  (cytoplasm)
   Genes: F385_RS10945 or F385_RS16590

25. isopentadecanoyl-cardiolipin synthase, EC 2.7.8.-
   2 Phosphatidylglycerol (13-methyltetradecanoyl, iso-C15) <=> cardiolipin (13-methyl-tetradecanoyl, iso-C15) + Glycerol  (cytoplasm)
   Genes: F385_RS10945 or F385_RS16590

26. isohexadecanoyl-cardiolipin synthase, EC 2.7.8.-
   2 Phosphatidylglycerol (14-methylpentadecanoyl, iso-C16) <=> cardiolipin (14-methyl-pentadecanoyl, iso-C16) + Glycerol  (cytoplasm)
   Genes: F385_RS10945 or F385_RS16590

27. isoheptadecanoyl-cardiolipin synthase, EC 2.7.8.-
   2 Phosphatidylglycerol (15-methyl-hexadecanoyl, iso-C17) <=> cardiolipin (15-methyl-hexadecanoyl, iso-C17) + Glycerol  (cytoplasm)
   Genes: F385_RS16590 or F385_RS10945

28. Glycerol Kinase, EC 2.7.1.30
   ATP + Glycerol => ADP + Glycerol 3-phosphate + H+  (cytoplasm)
   Genes: F385_RS09140

29. glycerol-3-phosphate acyltransferase (C12:0), EC 2.3.1.15
   Dodecanoyl-ACP (n-C12:0ACP) + Glycerol 3-phosphate => 1-acyl-sn-glycerol 3-phosphate(2-) + acyl carrier protein  (cytoplasm)
   Genes: F385_RS21345 or (F385_RS04550 and F385_RS01095)

30. 1-tetradecanoyl-sn-glycerol 3-phosphate O-acyltransferase (n-C12:0), EC 2.3.1.51
   1-acyl-sn-glycerol 3-phosphate(2-) + Dodecanoyl-ACP (n-C12:0ACP) => acyl carrier protein + 1,2-didodecanoyl-sn-glycerol 3-phosphate  (cytoplasm)
   Genes: F385_RS01215

31. CDP-diacylglycerol synthetase (n-C12:0), EC 2.7.7.41
   CTP + H+ + 1,2-didodecanoyl-sn-glycerol 3-phosphate => CDP-1,2-didodecanoylglycerol + Diphosphate  (cytoplasm)
   Genes: F385_RS20790 or F385_RS13045

32. CDP-Diacylglycerol pyrophostatase (n-C12:0), EC 3.6.1.26
   CDP-1,2-didodecanoylglycerol + H2O => CMP + 2 H+ + 1,2-didodecanoyl-sn-glycerol 3-phosphate  (cytoplasm)
   Genes: F385_RS09175 or F385_RS08255

33. Phosphatidylglycerol synthase (n-C12:0), EC 2.7.8.5
   CDP-1,2-didodecanoylglycerol + Glycerol 3-phosphate => CMP + H+ + Phosphatidylglycerophosphate (didodecanoyl, n-C12:0)  (cytoplasm)
   Genes: F385_RS04910

34. phosphatidylglycerol phosphate phosphatase (n-C14:0), EC 3.1.3.27
   H2O + Phosphatidylglycerophosphate (didodecanoyl, n-C12:0) => Phosphatidylglycerol (didodecanoyl, n-C12:0) + phosphate  (cytoplasm)
   Genes: F385_RS12680 or F385_RS16440

35. Phosphatidylserine syntase (n-C12:0), EC 2.7.8.8
   CDP-1,2-didodecanoylglycerol + L-serine => CMP + H+ + phosphatidylserine (didodecanoyl, n-C12:0)  (cytoplasm)
   Genes: F385_RS06230

36. Phosphatidylserine decarboxylase (n-C12:0), EC 4.1.1.65
   H+ + phosphatidylserine (didodecanoyl, n-C12:0) => CO2 + phosphatidylethanolamine (didodecanoyl, n-C12:0)  (cytoplasm)
   Genes: F385_RS20385

37. Lysophospholipase L1 (2-acylglycerophosphotidate, n-C12:0), EC 3.1.1.5
   1-acyl-sn-glycerol 3-phosphate(2-) + H2O => laurate + Glycerol 3-phosphate + H+  (cytoplasm)
   Genes: F385_RS17895 or F385_RS18045

38. glycerol-3-phosphate acyltransferase (C14:0), EC 2.3.1.15
   Glycerol 3-phosphate + Myristoyl-ACP (n-C14:0ACP) => 1-tetradecanoyl-sn-glycerol 3-phosphate + acyl carrier protein  (cytoplasm)
   Genes: F385_RS21345 or (F385_RS01095 and F385_RS04550)

39. 1-tetradecanoyl-sn-glycerol 3-phosphate O-acyltransferase (n-C14:0), EC 2.3.1.51
   1-tetradecanoyl-sn-glycerol 3-phosphate + Myristoyl-ACP (n-C14:0ACP) => acyl carrier protein + 1,2-ditetradecanoyl-sn-glycerol 3-phosphate  (cytoplasm)
   Genes: F385_RS01215

40. Lysophospholipase L1 (2-acylglycerophosphotidate, n-C14:0), EC 3.1.1.5
   1-tetradecanoyl-sn-glycerol 3-phosphate + H2O => Glycerol 3-phosphate + H+ + tetradecanoate (n-C14:0)  (cytoplasm)
   Genes: F385_RS17895 or F385_RS18045

41. glycerol-3-phosphate acyltransferase (C14:1), EC 2.3.1.15
   Glycerol 3-phosphate + cis-tetradec-7-enoyl-[acyl-carrier protein] (n-C14:1) => 1-tetradec-7-enoyl-sn-glycerol 3-phosphate + acyl carrier protein  (cytoplasm)
   Genes: F385_RS21345 or (F385_RS01095 and F385_RS04550)

42. 1-tetradec-7-enoyl-sn-glycerol 3-phosphate O-acyltransferase (n-C14:1), EC 2.3.1.51
   1-tetradec-7-enoyl-sn-glycerol 3-phosphate + cis-tetradec-7-enoyl-[acyl-carrier protein] (n-C14:1) => acyl carrier protein + 1,2-ditetradec-7-enoyl-sn-glycerol 3-phosphate  (cytoplasm)
   Genes: F385_RS01215

43. CDP-diacylglycerol synthetase (n-C14:1), EC 2.7.7.41
   CTP + H+ + 1,2-ditetradec-7-enoyl-sn-glycerol 3-phosphate => CDP-1,2-ditetradec-7-enoylglycerol + Diphosphate  (cytoplasm)
   Genes: F385_RS13045 or F385_RS20790

44. CDP-Diacylglycerol pyrophostatase (n-C14:1), EC 3.6.1.26
   CDP-1,2-ditetradec-7-enoylglycerol + H2O => CMP + 2 H+ + 1,2-ditetradec-7-enoyl-sn-glycerol 3-phosphate  (cytoplasm)
   Genes: F385_RS09175 or F385_RS08255

45. Phosphatidylglycerol synthase (n-C14:1), EC 2.7.8.5
   CDP-1,2-ditetradec-7-enoylglycerol + Glycerol 3-phosphate => CMP + H+ + Phosphatidylglycerophosphate (ditetradec-7-enoyl, n-C14:1)  (cytoplasm)
   Genes: F385_RS04910

46. phosphatidylglycerol phosphate phosphatase (n-C14:1), EC 3.1.3.27
   H2O + Phosphatidylglycerophosphate (ditetradec-7-enoyl, n-C14:1) => Phosphatidylglycerol (ditetradec-7-enoyl, n-C14:1) + phosphate  (cytoplasm)
   Genes: F385_RS12680 or F385_RS16440

47. Phosphatidylserine syntase (n-C14:1), EC 2.7.8.8
   CDP-1,2-ditetradec-7-enoylglycerol + L-serine => CMP + H+ + phosphatidylserine (ditetradec-7-enoyl, n-C14:1)  (cytoplasm)
   Genes: F385_RS06230

48. Phosphatidylserine decarboxylase (n-C14:1), EC 4.1.1.65
   H+ + phosphatidylserine (ditetradec-7-enoyl, n-C14:1) => CO2 + phosphatidylethanolamine (ditetradec-7-enoyl, n-C14:1)  (cytoplasm)
   Genes: F385_RS20385

49. Lysophospholipase L1 (2-acylglycerophosphotidate, n-C14:1), EC 3.1.1.5
   1-tetradec-7-enoyl-sn-glycerol 3-phosphate + H2O => Glycerol 3-phosphate + H+ + tetradecenoate (n-C14:1)  (cytoplasm)
   Genes: F385_RS17895 or F385_RS18045

50. glycerol-3-phosphate acyltransferase (C16:0), EC 2.3.1.15
   Glycerol 3-phosphate + Palmitoyl-ACP (n-C16:0ACP) => 1-hexadecanoyl-sn-glycerol 3-phosphate + acyl carrier protein  (cytoplasm)
   Genes: F385_RS21345 or (F385_RS04550 and F385_RS01095)

51. palmitoyl-1-acylglycerol-3-phosphate O-acyltransferase, EC 2.3.1.51
   1-hexadecanoyl-sn-glycerol 3-phosphate + Palmitoyl-CoA (n-C16:0CoA) => CoA + 1,2-dihexadecanoyl-sn-glycerol 3-phosphate  (cytoplasm)
   Genes: F385_RS01215

52. CDP-diacylglycerol synthetase (n-C16:0), EC 2.7.7.41
   CTP + H+ + 1,2-dihexadecanoyl-sn-glycerol 3-phosphate => CDP-1,2-dihexadecanoylglycerol + Diphosphate  (cytoplasm)
   Genes: F385_RS20790 or F385_RS13045

53. CDP-Diacylglycerol pyrophostatase (n-C16:0), EC 3.6.1.26
   CDP-1,2-dihexadecanoylglycerol + H2O => CMP + 2 H+ + 1,2-dihexadecanoyl-sn-glycerol 3-phosphate  (cytoplasm)
   Genes: F385_RS08255 or F385_RS09175

54. Phosphatidylglycerol synthase (n-C16:0), EC 2.7.8.5
   CDP-1,2-dihexadecanoylglycerol + Glycerol 3-phosphate => CMP + H+ + Phosphatidylglycerophosphate (dihexadecanoyl, n-C16:0)  (cytoplasm)
   Genes: F385_RS04910

55. phosphatidylglycerol phosphate phosphatase (n-C16:0), EC 3.1.3.27
   H2O + Phosphatidylglycerophosphate (dihexadecanoyl, n-C16:0) => Phosphatidylglycerol (dihexadecanoyl, n-C16:0) + phosphate  (cytoplasm)
   Genes: F385_RS12680 or F385_RS16440

56. Phosphatidylserine syntase (n-C16:0), EC 2.7.8.8
   CDP-1,2-dihexadecanoylglycerol + L-serine => CMP + H+ + phosphatidylserine (dihexadecanoyl, n-C16:0)  (cytoplasm)
   Genes: F385_RS06230

57. Phosphatidylserine decarboxylase (n-C16:0), EC 4.1.1.65
   H+ + phosphatidylserine (dihexadecanoyl, n-C16:0) => CO2 + phosphatidylethanolamine (dihexadecanoyl, n-C16:0)  (cytoplasm)
   Genes: F385_RS20385

58. 1-hexadecanoyl-sn-glycerol 3-phosphate O-acyltransferase (n-C16:0), EC 2.3.1.51
   1-hexadecanoyl-sn-glycerol 3-phosphate + Palmitoyl-ACP (n-C16:0ACP) => acyl carrier protein + 1,2-dihexadecanoyl-sn-glycerol 3-phosphate  (cytoplasm)
   Genes: F385_RS01215

59. Lysophospholipase L1 (2-acylglycerophosphotidate, n-C16:0), EC 3.1.1.5
   1-hexadecanoyl-sn-glycerol 3-phosphate + H2O => Glycerol 3-phosphate + H+ + Hexadecanoate (n-C16:0)  (cytoplasm)
   Genes: F385_RS17895 or F385_RS18045

60. glycerol-3-phosphate acyltransferase (C16:1), EC 2.3.1.15
   Glycerol 3-phosphate + cis-hexadec-9-enoyl-[acyl-carrier protein] (n-C16:1) => 1-hexadec-9-enoyl-sn-glycerol 3-phosphate + acyl carrier protein  (cytoplasm)
   Genes: F385_RS21345 or (F385_RS04550 and F385_RS01095)

61. 1-hexadec-7-enoyl-sn-glycerol 3-phosphate O-acyltransferase (n-C16:1), EC 2.3.1.51
   1-hexadec-9-enoyl-sn-glycerol 3-phosphate + cis-hexadec-9-enoyl-[acyl-carrier protein] (n-C16:1) => acyl carrier protein + 1,2-dihexadec-9-enoyl-sn-glycerol 3-phosphate  (cytoplasm)
   Genes: F385_RS01215

62. CDP-diacylglycerol synthetase (n-C16:1), EC 2.7.7.41
   CTP + H+ + 1,2-dihexadec-9-enoyl-sn-glycerol 3-phosphate => CDP-1,2-dihexadec-9-enoylglycerol + Diphosphate  (cytoplasm)
   Genes: F385_RS13045 or F385_RS20790

63. CDP-Diacylglycerol pyrophostatase (n-C16:1), EC 3.6.1.26
   CDP-1,2-dihexadec-9-enoylglycerol + H2O => CMP + 2 H+ + 1,2-dihexadec-9-enoyl-sn-glycerol 3-phosphate  (cytoplasm)
   Genes: F385_RS09175 or F385_RS08255

64. Phosphatidylglycerol synthase (n-C16:1), EC 2.7.8.5
   CDP-1,2-dihexadec-9-enoylglycerol + Glycerol 3-phosphate => CMP + H+ + Phosphatidylglycerophosphate (dihexadec-9-enoyl, n-C16:1)  (cytoplasm)
   Genes: F385_RS04910

65. phosphatidylglycerol phosphate phosphatase (n-C16:1), EC 3.1.3.27
   H2O + Phosphatidylglycerophosphate (dihexadec-9-enoyl, n-C16:1) => Phosphatidylglycerol (dihexadec-9-enoyl, n-C16:1) + phosphate  (cytoplasm)
   Genes: F385_RS12680 or F385_RS16440

66. Phosphatidylserine syntase (n-C16:1), EC 2.7.8.8
   CDP-1,2-dihexadec-9-enoylglycerol + L-serine => CMP + H+ + phosphatidylserine (dihexadec-9-enoyl, n-C16:1)  (cytoplasm)
   Genes: F385_RS06230

67. Phosphatidylserine decarboxylase (n-C16:1), EC 4.1.1.65
   H+ + phosphatidylserine (dihexadec-9-enoyl, n-C16:1) => CO2 + phosphatidylethanolamine (dihexadec-9enoyl, n-C16:1)  (cytoplasm)
   Genes: F385_RS20385

68. Lysophospholipase L1 (2-acylglycerophosphotidate, n-C16:1), EC 3.1.1.5
   1-hexadec-9-enoyl-sn-glycerol 3-phosphate + H2O => Glycerol 3-phosphate + H+ + Hexadecenoate (n-C16:1)  (cytoplasm)
   Genes: F385_RS17895 or F385_RS18045

69. glycerol-3-phosphate acyltransferase (C18:0), EC 2.3.1.15
   Glycerol 3-phosphate + Octadecanoyl-ACP (n-C18:0ACP) => 1-octadecanoyl-sn-glycerol 3-phosphate + acyl carrier protein  (cytoplasm)
   Genes: F385_RS21345 or (F385_RS01095 and F385_RS04550)

70. stearoyl-1-acylglycerol-3-phosphate O-acyltransferase, EC 2.3.1.51
   1-octadecanoyl-sn-glycerol 3-phosphate + Stearoyl-CoA (n-C18:0CoA) => CoA + 1,2-dioctadecanoyl-sn-glycerol 3-phosphate  (cytoplasm)
   Genes: F385_RS01215

71. CDP-diacylglycerol synthetase (n-C18:0), EC 2.7.7.41
   CTP + H+ + 1,2-dioctadecanoyl-sn-glycerol 3-phosphate => CDP-1,2-dioctadecanoylglycerol + Diphosphate  (cytoplasm)
   Genes: F385_RS13045 or F385_RS20790

72. CDP-Diacylglycerol pyrophostatase (n-C18:0), EC 3.6.1.26
   CDP-1,2-dioctadecanoylglycerol + H2O => CMP + 2 H+ + 1,2-dioctadecanoyl-sn-glycerol 3-phosphate  (cytoplasm)
   Genes: F385_RS08255 or F385_RS09175

73. Phosphatidylglycerol synthase (n-C18:0), EC 2.7.8.5
   CDP-1,2-dioctadecanoylglycerol + Glycerol 3-phosphate => CMP + H+ + Phosphatidylglycerophosphate (dioctadecanoyl, n-C18:0)  (cytoplasm)
   Genes: F385_RS04910

74. phosphatidylglycerol phosphate phosphatase (n-C18:0), EC 3.1.3.27
   H2O + Phosphatidylglycerophosphate (dioctadecanoyl, n-C18:0) => Phosphatidylglycerol (dioctadecanoyl, n-C18:0) + phosphate  (cytoplasm)
   Genes: F385_RS12680 or F385_RS16440

75. Phosphatidylserine syntase (n-C18:0), EC 2.7.8.8
   CDP-1,2-dioctadecanoylglycerol + L-serine => CMP + H+ + phosphatidylserine (dioctadecanoyl, n-C18:0)  (cytoplasm)
   Genes: F385_RS06230

76. Phosphatidylserine decarboxylase (n-C18:0), EC 4.1.1.65
   H+ + phosphatidylserine (dioctadecanoyl, n-C18:0) => CO2 + phosphatidylethanolamine (dioctadecanoyl, n-C18:0)  (cytoplasm)
   Genes: F385_RS20385

77. 1-octadecanoyl-sn-glycerol 3-phosphate O-acyltransferase (n-C18:0), EC 2.3.1.51
   1-octadecanoyl-sn-glycerol 3-phosphate + Octadecanoyl-ACP (n-C18:0ACP) => acyl carrier protein + 1,2-dioctadecanoyl-sn-glycerol 3-phosphate  (cytoplasm)
   Genes: F385_RS01215

78. Lysophospholipase L1 (2-acylglycerophosphotidate, n-C18:0), EC 3.1.1.5
   1-octadecanoyl-sn-glycerol 3-phosphate + H2O => Glycerol 3-phosphate + H+ + octadecanoate (n-C18:0)  (cytoplasm)
   Genes: F385_RS17895 or F385_RS18045

79. glycerol-3-phosphate acyltransferase (C18:1), EC 2.3.1.15
   Glycerol 3-phosphate + cis-octadec-11-enoyl-[acyl-carrier protein] (n-C18:1) => 1-octadec-11-enoyl-sn-glycerol 3-phosphate + acyl carrier protein  (cytoplasm)
   Genes: F385_RS21345 or (F385_RS01095 and F385_RS04550)

80. 1-octadec-7-enoyl-sn-glycerol 3-phosphate O-acyltransferase (n-C18:1), EC 2.3.1.51
   1-octadec-11-enoyl-sn-glycerol 3-phosphate + cis-octadec-11-enoyl-[acyl-carrier protein] (n-C18:1) => acyl carrier protein + 1,2-dioctadec-11-enoyl-sn-glycerol 3-phosphate  (cytoplasm)
   Genes: F385_RS01215

81. CDP-diacylglycerol synthetase (n-C18:1), EC 2.7.7.41
   CTP + H+ + 1,2-dioctadec-11-enoyl-sn-glycerol 3-phosphate => CDP-1,2-dioctadec-11-enoylglycerol + Diphosphate  (cytoplasm)
   Genes: F385_RS13045 or F385_RS20790

82. CDP-Diacylglycerol pyrophostatase (n-C18:1), EC 3.6.1.26
   CDP-1,2-dioctadec-11-enoylglycerol + H2O => CMP + 2 H+ + 1,2-dioctadec-11-enoyl-sn-glycerol 3-phosphate  (cytoplasm)
   Genes: F385_RS08255 or F385_RS09175

83. Phosphatidylglycerol synthase (n-C18:1), EC 2.7.8.5
   CDP-1,2-dioctadec-11-enoylglycerol + Glycerol 3-phosphate => CMP + H+ + Phosphatidylglycerophosphate (dioctadec-11-enoyl, n-C18:1)  (cytoplasm)
   Genes: F385_RS04910

84. phosphatidylglycerol phosphate phosphatase (n-C18:1), EC 3.1.3.27
   H2O + Phosphatidylglycerophosphate (dioctadec-11-enoyl, n-C18:1) => Phosphatidylglycerol (dioctadec-11-enoyl, n-C18:1) + phosphate  (cytoplasm)
   Genes: F385_RS12680 or F385_RS16440

85. Phosphatidylserine syntase (n-C18:1), EC 2.7.8.8
   CDP-1,2-dioctadec-11-enoylglycerol + L-serine => CMP + H+ + phosphatidylserine (dioctadec-11-enoyl, n-C18:1)  (cytoplasm)
   Genes: F385_RS06230

86. Phosphatidylserine decarboxylase (n-C18:1), EC 4.1.1.65
   H+ + phosphatidylserine (dioctadec-11-enoyl, n-C18:1) => CO2 + phosphatidylethanolamine (dioctadec-11-enoyl, n-C18:1)  (cytoplasm)
   Genes: F385_RS20385

87. Lysophospholipase L1 (2-acylglycerophosphotidate, n-C18:1), EC 3.1.1.5
   1-octadec-11-enoyl-sn-glycerol 3-phosphate + H2O => Glycerol 3-phosphate + H+ + octadecenoate (n-C18:1)  (cytoplasm)
   Genes: F385_RS17895 or F385_RS18045

88. anteisopentadecanoyl-glycerol-3-phosphate O-acyltransferase, EC 2.3.1.15
   fa4coa,Anteiso-C15:0 CoA Anteisopentadecanoyl-CoA + Glycerol 3-phosphate + H+ => 1-anteisopentadecanoyl-sn-glycerol 3-phosphate (12-methyl-tetradecanoyl, anteiso-C15) + CoA  (cytoplasm)
   Genes: F385_RS21345 or (F385_RS01095 and F385_RS04550)

89. anteisopentadecanoyl-1-acylglycerol-3-phosphate O-acyltransferase, EC 2.3.1.51
   1-anteisopentadecanoyl-sn-glycerol 3-phosphate (12-methyl-tetradecanoyl, anteiso-C15) + fa4coa,Anteiso-C15:0 CoA Anteisopentadecanoyl-CoA => CoA + H+ + 1,2-dianteisopentadecanoyl-sn-glycerol 3-phosphate (12-methyl-tetradecanoyl, anteiso-C15)  (cytoplasm)
   Genes: F385_RS01215

90. anteisopentadecanoyl-phosphatidate cytidylyltransferase, EC 2.7.7.41
   CTP + H+ + 1,2-dianteisopentadecanoyl-sn-glycerol 3-phosphate (12-methyl-tetradecanoyl, anteiso-C15) => CDP-1,2-dianteisopentadecanoylglycerol (12-methyl-tetradecanoyl, anteiso-C15) + Diphosphate  (cytoplasm)
   Genes: F385_RS13045 or F385_RS20790

91. anteisopentadecanoyl-CDPdiacylglycerolsn-glycerol-3-phosphate 3-phosphatidyltransferase, EC 2.7.8.5
   CDP-1,2-dianteisopentadecanoylglycerol (12-methyl-tetradecanoyl, anteiso-C15) + Glycerol 3-phosphate => CMP + H+ + Phosphatidylglycerophosphate (12-methyl-tetradecanoyl, anteiso-C15)  (cytoplasm)
   Genes: F385_RS04910

92. anteisopentadecanoyl-Phosphatidylglycerophosphate phosphohydrolase, EC 3.1.3.27
   H2O + Phosphatidylglycerophosphate (12-methyl-tetradecanoyl, anteiso-C15) => Phosphatidylglycerol (12-methyl-tetradecanoyl, anteiso-C15) + phosphate  (cytoplasm)
   Genes: F385_RS12680 or F385_RS16440

93. anteisopentadecanoyl-CDPdiacylglycerol-serine O-phosphatidyltransferase, EC 2.7.8.8
   CDP-1,2-dianteisopentadecanoylglycerol (12-methyl-tetradecanoyl, anteiso-C15) + L-serine => CMP + H+ + Phosphatidylserine (12-methyl-tetradecanoyl, anteiso-C15)  (cytoplasm)
   Genes: F385_RS06230

94. anteisopentadecanoyl-phosphatidylserine decarboxylase, EC 4.1.1.65
   H+ + Phosphatidylserine (12-methyl-tetradecanoyl, anteiso-C15) => CO2 + Phosphatidylethanolamine (12-methyl-tetradecanoyl, anteiso-C15)  (cytoplasm)
   Genes: F385_RS20385

95. anteisoheptadecanoyl-glycerol-3-phosphate O-acyltransferase, EC 2.3.1.15
   fa12coa,Anteiso-C17:0 CoA Anteisoheptadecanoyl-CoA + Glycerol 3-phosphate => 1-anteisoheptadecanoyl-sn-glycerol 3-phosphate (14-methyl-hexadecanoyl, anteiso-C17) + CoA  (cytoplasm)
   Genes: F385_RS21345 or (F385_RS01095 and F385_RS04550)

96. anteisoheptadecanoyl-1-acylglycerol-3-phosphate O-acyltransferase, EC 2.3.1.51
   1-anteisoheptadecanoyl-sn-glycerol 3-phosphate (14-methyl-hexadecanoyl, anteiso-C17) + fa12coa,Anteiso-C17:0 CoA Anteisoheptadecanoyl-CoA => CoA + 1,2-dianteisoheptadecanoyl-sn-glycerol 3-phosphate (14-methyl-hexadecanoyl, anteiso-C17)  (cytoplasm)
   Genes: F385_RS01215

97. anteisoheptadecanoyl-phosphatidate cytidylyltransferase, EC 2.7.7.41
   CTP + H+ + 1,2-dianteisoheptadecanoyl-sn-glycerol 3-phosphate (14-methyl-hexadecanoyl, anteiso-C17) => CDP-1,2-dianteisoheptadecanoylglycerol (14-methyl-hexadecanoyl, anteiso-C17) + Diphosphate  (cytoplasm)
   Genes: F385_RS13045 or F385_RS20790

98. anteisoheptadecanoyl-CDPdiacylglycerolsn-glycerol-3-phosphate 3-phosphatidyltransferase, EC 2.7.8.5
   CDP-1,2-dianteisoheptadecanoylglycerol (14-methyl-hexadecanoyl, anteiso-C17) + Glycerol 3-phosphate => CMP + H+ + Phosphatidylglycerophosphate (14-methyl-hexadecanoyl, anteiso-C17)  (cytoplasm)
   Genes: F385_RS04910

Subsystem: Glycerophospholipid metabolism